Purine metabolism in an organism or community that the file does not name
Subsystem of Lu2021_Ylipolytica_MODEL2109130007 (rpazuki/Organisms-Of-Interest), a genome-scale metabolic model of an organism or community that the file does not name. It holds 75 reactions and 47 genes.

reaction | equation | compartment | EC | gene rule | PMID
r_0034: 3',5'-cyclic-nucleotide phosphodiesterase | 3',5'-cyclic dAMP + H2O => dAMP + H+ | cytoplasm | 3.1.4.53 | YOR360C [Yarrowia_lipolytica@Seq_4642] | -
r_0035: 3',5'-cyclic-nucleotide phosphodiesterase | 3',5'-cyclic IMP + H2O => H+ + IMP | cytoplasm | 3.1.4.53 | YOR360C [Yarrowia_lipolytica@Seq_4642] | -
r_0077: 5'-nucleotidase (IMP) | H2O + IMP => inosine + phosphate | cytoplasm | 3.1.3.99 | YOR155C [Yarrowia_lipolytica@Seq_2533] | 12735798
r_0951: inosine phosphorylase | inosine + phosphate <=> alpha-D-ribose 1-phosphate(2-) + hypoxanthine | cytoplasm | 2.4.2.1 | YLR209C [Yarrowia_lipolytica@Seq_4593] | 23670538
r_0907: phosphopentomutase | alpha-D-ribose 1-phosphate(2-) <=> ribose-5-phosphate | cytoplasm | 5.4.2.2, 5.4.2.7 | YKL127W [Yarrowia_lipolytica@Seq_1601] or YMR278W [Yarrowia_lipolytica@Seq_5526] | -
r_0916: phosphoribosylpyrophosphate synthetase | ATP + ribose-5-phosphate => AMP + H+ + PRPP | cytoplasm | 2.7.6.1 | (YKL181W [Yarrowia_lipolytica@Seq_6373] and YBL068W [Yarrowia_lipolytica@Seq_1903]) or (YKL181W [Yarrowia_lipolytica@Seq_6373] and YHL011C [Yarrowia_lipolytica@Seq_194]) or (YBL068W [Yarrowia_lipolytica@Seq_1903] and YOL061W [Yarrowia_lipolytica@Seq_251]) | 10212224
r_0139: adenine phosphoribosyltransferase | adenine + PRPP => AMP + diphosphate | cytoplasm | 2.4.2.7 | YML022W [Yarrowia_lipolytica@Seq_792] | 9864350
r_0915: phosphoribosylpyrophosphate amidotransferase | H2O + L-glutamine + PRPP => 5-phosphoribosylamine + diphosphate + L-glutamate | cytoplasm | 2.4.2.14 | YMR300C [Yarrowia_lipolytica@Seq_2289] | -
r_0914: phosphoribosylglycinamidine synthetase | 5-phosphoribosylamine + ATP + L-glycine => 5-phospho-ribosyl-glycineamide + ADP + H+ + phosphate | cytoplasm | 6.3.3.1, 6.3.4.13 | YGL234W [Yarrowia_lipolytica@Seq_2295] | -
r_0499: glycinamide ribotide transformylase | 10-formyl-THF + 5-phospho-ribosyl-glycineamide => 5'-phosphoribosyl-N-formylglycineamide + H+ + THF | cytoplasm | 2.1.2.2 | YDR408C [Yarrowia_lipolytica@Seq_84] | -
r_0079: 5'-phosphoribosylformyl glycinamidine synthetase | 5'-phosphoribosyl-N-formylglycineamide + ATP + H2O + L-glutamine => 5'-phosphoribosyl-N-formylglycineamidine + ADP + H+ + L-glutamate + phosphate | cytoplasm | 6.3.5.3 | YGR061C [Yarrowia_lipolytica@Seq_3804] | -
r_0855: phopshoribosylaminoimidazole synthetase | 5'-phosphoribosyl-N-formylglycineamidine + ATP => 5'-phosphoribosyl-5-aminoimidazole + ADP + 2 H+ + phosphate | cytoplasm | 6.3.3.1, 6.3.4.13 | YGL234W [Yarrowia_lipolytica@Seq_2295] | -
r_0911: phosphoribosylaminoimidazole-carboxylase | 5'-phosphoribosyl-5-aminoimidazole + ATP + carbon dioxide + H2O => ADP + H+ + phosphate + phosphoribosyl-carboxy-aminoimidazole | cytoplasm | 4.1.1.21 | YOR128C [Yarrowia_lipolytica@Seq_743] | -
r_0908: phosphoribosyl amino imidazolesuccinocarbozamide synthetase | ATP + L-aspartate + phosphoribosyl-carboxy-aminoimidazole => 5'-phosphoribosyl-4-(N-succinocarboxamide)-5-aminoimidazole + ADP + H+ + phosphate | cytoplasm | 6.3.2.6 | YAR015W [Yarrowia_lipolytica@Seq_1014] | -
r_0151: adenylosuccinate lyase (AICAR) | 5'-phosphoribosyl-4-(N-succinocarboxamide)-5-aminoimidazole => AICAR + fumarate | cytoplasm | 4.3.2.2 | YLR359W [Yarrowia_lipolytica@Seq_1770] | -
r_0912: phosphoribosylaminoimidazolecarboxamide formyltransferase | 10-formyl-THF + AICAR <=> phosphoribosyl-formamido-carboxamide + THF | cytoplasm | 2.1.2.3, 3.5.4.10 | YMR120C [Yarrowia_lipolytica@Seq_1679] | -
r_0570: inosine monophosphate cyclohydrolase | phosphoribosyl-formamido-carboxamide <=> H2O + IMP | cytoplasm | 2.1.2.3, 3.5.4.10 | YMR120C [Yarrowia_lipolytica@Seq_1679] | -
r_0153: adenylosuccinate synthase | GTP + IMP + L-aspartate => adenylo-succinate + GDP + 2 H+ + phosphate | cytoplasm | 6.3.4.4 | YNL220W [Yarrowia_lipolytica@Seq_4557] | -
r_0152: adenylosuccinate lyase | adenylo-succinate <=> AMP + fumarate | cytoplasm | 4.3.2.2 | YLR359W [Yarrowia_lipolytica@Seq_1770] | -
r_0565: IMP dehydrogenase | H2O + IMP + NAD => H+ + NADH + xanthosine-5-phosphate | cytoplasm | 1.1.1.205 | YML056C [Yarrowia_lipolytica@Seq_4358] | 11003640
r_0514: GMP synthase | ATP + H2O + L-glutamine + xanthosine-5-phosphate => AMP + diphosphate + GMP + 2 H+ + L-glutamate | cytoplasm | 6.3.5.2 | YMR217W [Yarrowia_lipolytica@Seq_3599] | -
r_0528: guanylate kinase | ATP + GMP => ADP + GDP | cytoplasm | 2.7.4.8 | YDR454C [Yarrowia_lipolytica@Seq_4742] | -
r_0529: guanylate kinase (GMP:dATP) | dATP + GMP <=> dADP + GDP | cytoplasm | 2.7.4.8 | YDR454C [Yarrowia_lipolytica@Seq_4742] | -
r_0796: nucleoside diphosphate kinase | ATP + dADP => ADP + dATP | cytoplasm | 2.7.4.6 | YKL067W [Yarrowia_lipolytica@Seq_5498] | -
r_0949: guanosine phosphorylase | guanosine + phosphate <=> alpha-D-ribose 1-phosphate(2-) + guanine | cytoplasm | 2.4.2.1 | YLR209C [Yarrowia_lipolytica@Seq_4593] | 23670538
r_0526: guanine deaminase | guanine + H+ + H2O => 9H-xanthine + ammonium | cytoplasm | 3.5.4.3 | YDL239C [Yarrowia_lipolytica@Seq_4383] | 15565584
r_0036: 3',5'-cyclic-nucleotide phosphodiesterase | 3',5'-cyclic GMP + H2O => GMP + H+ | cytoplasm | 3.1.4.53 | YOR360C [Yarrowia_lipolytica@Seq_4642] | -
r_0037: 3',5'-cyclic-nucleotide phosphodiesterase | 3',5'-cyclic CMP + H2O => CMP + H+ | cytoplasm | 3.1.4.53 | YOR360C [Yarrowia_lipolytica@Seq_4642] | -
r_0142: adenosine kinase | adenosine + ATP => ADP + AMP + H+ | cytoplasm | 2.7.1.20 | YJR105W [Yarrowia_lipolytica@Seq_4915] | -
r_0143: adenosine monophosphate deaminase | AMP + H+ + H2O => ammonium + IMP | cytoplasm | 3.5.4.6 | YML035C [Yarrowia_lipolytica@Seq_1104] | -
r_0147: adenylate cyclase | ATP => 3',5'-cyclic AMP + diphosphate | cytoplasm | 4.6.1.1 | YJL005W [Yarrowia_lipolytica@Seq_447] | -
r_0033: 3',5'-cyclic-nucleotide phosphodiesterase | 3',5'-cyclic AMP + H2O => AMP + H+ | cytoplasm | 3.1.4.17, 3.1.4.53 | YGL248W [Yarrowia_lipolytica@Seq_3525] or YOR360C [Yarrowia_lipolytica@Seq_4642] | -
r_0148: adenylate kinase | AMP + ATP => 2 ADP | cytoplasm | 2.7.4.3 | YDL166C [Yarrowia_lipolytica@Seq_1766] or YDR226W [Yarrowia_lipolytica@Seq_5543] | -
r_0149: adenylate kinase | AMP + ATP => 2 ADP | mitochondrion | 2.7.4.10 | YER170W [Yarrowia_lipolytica@Seq_2928] | -
r_0150: adenylate kinase (GTP) | AMP + GTP <=> ADP + GDP | mitochondrion | 2.7.4.10 | YER170W [Yarrowia_lipolytica@Seq_2928] | -
r_0190: allantoinase, reaction | allantoin + H2O <=> allantoate + H+ | cytoplasm | 3.5.2.5 | YIR027C [Yarrowia_lipolytica@Seq_734] | 4604238
r_0189: allantoate amidinohydrolase | allantoate + H2O <=> urea + ureidoglycolic acid | cytoplasm | 3.5.3.4 | YIR029W [Yarrowia_lipolytica@Seq_2787] | 4604238
r_1076: ureidoglycolate hydrolase | 2 H+ + H2O + ureidoglycolic acid => 2 ammonium + carbon dioxide + glyoxylate | cytoplasm | 4.3.2.3 | YIR032C [Yarrowia_lipolytica@Seq_5563] or Yarrowia_lipolytica@Seq_4761 | 1776360
r_0222: ATP adenylyltransferase | ADP + ATP + H+ => P(1),P(4)-bis(5'-adenosyl) tetraphosphate + phosphate | cytoplasm | 2.7.7.5, 2.7.7.53 | YDR530C [Yarrowia_lipolytica@Seq_173] | -
r_0204: Ap4A hydrolase | H2O + P(1),P(4)-bis(5'-adenosyl) tetraphosphate <=> 2 ADP + 2 H+ | cytoplasm | 3.6.1.29 | YDR305C [Yarrowia_lipolytica@Seq_524] | -
r_0223: ATP adenylyltransferase | ADP + GTP + H+ => P1-(5'-adenosyl),P4-(5'-guanosyl) tetraphosphate + phosphate | cytoplasm | 2.7.7.5, 2.7.7.53 | YDR530C [Yarrowia_lipolytica@Seq_173] | -
r_0224: ATP adenylyltransferase | GDP + GTP + H+ => P(1),P(4)-bis(5'-guanosyl) tetraphosphate + phosphate | cytoplasm | 2.7.7.5, 2.7.7.53 | YDR530C [Yarrowia_lipolytica@Seq_173] | -
r_0227: ATPase, cytosolic | ATP [cytoplasm] + H2O [cytoplasm] => ADP [cytoplasm] + H+ [extracellular] + phosphate [cytoplasm] | several | 3.6.1.5, 3.6.3.6 | YER005W [Yarrowia_lipolytica@Seq_486] | 10409709
r_0330: deoxyguanylate kinase (dGMP:ATP) | ATP + dGMP <=> ADP + dGDP | cytoplasm | 2.7.4.8 | YDR454C [Yarrowia_lipolytica@Seq_4742] | -
r_0798: nucleoside diphosphate kinase | ATP + dGDP => ADP + dGTP | cytoplasm | 2.7.4.6 | YKL067W [Yarrowia_lipolytica@Seq_5498] | -
r_0788: nucleoside diphosphatase | ADP + H2O => AMP + H+ + phosphate | cytoplasm | 3.6.1.5 | YER005W [Yarrowia_lipolytica@Seq_486] | 10409709
r_0789: nucleoside diphosphatase | GDP + H2O => GMP + H+ + phosphate | cytoplasm | 3.6.1.5 | YER005W [Yarrowia_lipolytica@Seq_486] | 10409709
r_0790: nucleoside diphosphatase | H2O + UDP => H+ + phosphate + UMP | cytoplasm | 3.6.1.5 | YER005W [Yarrowia_lipolytica@Seq_486] | 10409709
r_0799: nucleoside diphosphate kinase | ATP + dTDP => ADP + dTTP | cytoplasm | 2.7.4.6 | YKL067W [Yarrowia_lipolytica@Seq_5498] | -
r_0800: nucleoside diphosphate kinase | ATP + GDP => ADP + GTP | cytoplasm | 2.7.4.6 | YKL067W [Yarrowia_lipolytica@Seq_5498] | -
r_0802: nucleoside diphosphate kinase | ATP + dIDP <=> ADP + dITP | cytoplasm | 2.7.4.6 | YKL067W [Yarrowia_lipolytica@Seq_5498] | -
r_0803: nucleoside diphosphate kinase | ATP + dUDP <=> ADP + dUTP | cytoplasm | 2.7.4.6 | YKL067W [Yarrowia_lipolytica@Seq_5498] | -
r_0804: nucleoside triphosphatase | GTP + H2O => GDP + H+ + phosphate | cytoplasm | 3.6.1.5 | YLL001W [Yarrowia_lipolytica@Seq_3500] or YLL001W [Yarrowia_lipolytica@Seq_4680] or YER005W [Yarrowia_lipolytica@Seq_486] or YLL001W [Yarrowia_lipolytica@Seq_4996] or YAL035W [Yarrowia_lipolytica@Seq_5903] | 10409709
r_0811: nucleoside-diphosphate kinase (ATP:UDP) | ATP + UDP => ADP + UTP | cytoplasm | 2.7.4.6 | YKL067W [Yarrowia_lipolytica@Seq_5498] | -
r_0805: nucleoside triphosphatase | H2O + UTP => H+ + phosphate + UDP | cytoplasm | 3.6.1.5 | YER005W [Yarrowia_lipolytica@Seq_486] | 10409709
r_0888: phosphoglucomutase | D-glucose 6-phosphate <=> D-glucose 1-phosphate | cytoplasm | 5.4.2.2 | YKL127W [Yarrowia_lipolytica@Seq_1601] | 18042468, 8119301
r_0943: purine-nucleoside phosphorylase | nicotinamide ribose + phosphate => alpha-D-ribose 1-phosphate(2-) + H+ + nicotinamide | cytoplasm | 2.4.2.1, 2.4.2.28, 3.2.2.3 | YDR400W [Yarrowia_lipolytica@Seq_1734] and YLR017W [Yarrowia_lipolytica@Seq_1555] and YLR209C [Yarrowia_lipolytica@Seq_4593] | 17482543
r_0950: guanosine phosphorylase | guanosine + phosphate <=> alpha-D-ribose 1-phosphate(2-) + guanine | mitochondrion | 2.4.2.1 | YLR209C [Yarrowia_lipolytica@Seq_4593] | 23670538
r_0962: pyruvate kinase | ADP + H+ + phosphoenolpyruvate => ATP + pyruvate | cytoplasm | 2.7.1.40 | YOR347C [Yarrowia_lipolytica@Seq_6038] | 6185493
r_0974: ribonucleotide reductase | ADP + TRX1 => dADP + H2O + TRX1 disulphide | cytoplasm | 1.17.4.1 | YER070W [Yarrowia_lipolytica@Seq_4454] or YER070W [Yarrowia_lipolytica@Seq_5986] or YJL026W [Yarrowia_lipolytica@Seq_891] | -
r_0975: ribonucleotide reductase | ADP + TRX1 => dADP + H2O + TRX1 disulphide | nucleus | 1.17.4.1 | YER070W [Yarrowia_lipolytica@Seq_4454] or YER070W [Yarrowia_lipolytica@Seq_5986] or YJL026W [Yarrowia_lipolytica@Seq_891] | -
r_0977: ribonucleotide reductase | CDP + TRX1 => dCDP + H2O + TRX1 disulphide | nucleus | 1.17.4.1 | YER070W [Yarrowia_lipolytica@Seq_4454] or YER070W [Yarrowia_lipolytica@Seq_5986] or YJL026W [Yarrowia_lipolytica@Seq_891] | -
r_0978: ribonucleotide reductase | GDP + TRX1 => dGDP + H2O + TRX1 disulphide | cytoplasm | 1.17.4.1 | YER070W [Yarrowia_lipolytica@Seq_4454] or YER070W [Yarrowia_lipolytica@Seq_5986] or YJL026W [Yarrowia_lipolytica@Seq_891] | -
r_0979: ribonucleotide reductase | GDP + TRX1 => dGDP + H2O + TRX1 disulphide | nucleus | 1.17.4.1 | YER070W [Yarrowia_lipolytica@Seq_4454] or YER070W [Yarrowia_lipolytica@Seq_5986] or YJL026W [Yarrowia_lipolytica@Seq_891] | -
r_1025: sulfate adenylyltransferase | ATP + H+ + sulphate => 5'-adenylyl sulfate + diphosphate | cytoplasm | 2.7.7.4 | YJR010W [Yarrowia_lipolytica@Seq_4033] | 197388
r_0154: adenylyl-sulfate kinase | 5'-adenylyl sulfate + ATP => 3'-phospho-5'-adenylyl sulfate + ADP + H+ | cytoplasm | 2.7.1.25 | YKL001C [Yarrowia_lipolytica@Seq_6202] | 1654509
r_1026: sulfate adenylyltransferase (ADP) | ADP + H+ + sulphate => 5'-adenylyl sulfate + phosphate | cytoplasm | 2.7.7.5, 2.7.7.53 | YDR530C [Yarrowia_lipolytica@Seq_173] | 2556364
r_0792: nucleoside diphosphatase | CDP + H2O => CMP + H+ + phosphate | cytoplasm | 3.6.1.5 | YER005W [Yarrowia_lipolytica@Seq_486] | -
r_0793: nucleoside diphosphatase | H2O + IDP => H+ + IMP + phosphate | cytoplasm | 3.6.1.5 | YER005W [Yarrowia_lipolytica@Seq_486] | -
r_0795: nucleoside diphosphate kinase | ATP + CDP => ADP + CTP | cytoplasm | 2.7.4.6 | YKL067W [Yarrowia_lipolytica@Seq_5498] | -
r_0806: nucleoside triphosphatase | CTP + H2O => CDP + H+ + phosphate | cytoplasm | 3.6.1.5 | YER005W [Yarrowia_lipolytica@Seq_486] | -
r_0976: ribonucleotide reductase | CDP + TRX1 => dCDP + H2O + TRX1 disulphide | cytoplasm | 1.17.4.1 | YER070W [Yarrowia_lipolytica@Seq_4454] or YER070W [Yarrowia_lipolytica@Seq_5986] or YJL026W [Yarrowia_lipolytica@Seq_891] | -
r_0797: nucleoside diphosphate kinase | ATP + dCDP => ADP + dCTP | cytoplasm | 2.7.4.6 | YKL067W [Yarrowia_lipolytica@Seq_5498] | -
r_0801: nucleoside diphosphate kinase | ATP + IDP => ADP + ITP | cytoplasm | 2.7.4.6 | YKL067W [Yarrowia_lipolytica@Seq_5498] | -
r_0807: nucleoside triphosphatase | H2O + ITP => H+ + IDP + phosphate | cytoplasm | 3.6.1.5 | YER005W [Yarrowia_lipolytica@Seq_486] | -

Genes: YGL248W, YOR360C, YOR155C, YGR061C, YML022W, YJR105W, YML035C, YJL005W, YDL166C, YDR226W, YER170W, YLR359W, YNL220W, YKL001C, YIR029W, YIR027C, YDR305C, YDR530C, YER005W, YDR454C, YDR408C, YMR217W, YDL239C, YML056C, YMR120C, YKL067W, YLL001W, YAL035W, YGL234W, YKL127W, YMR278W, YAR015W, YOR128C, YMR300C, YKL181W, YBL068W, YHL011C, YOL061W, YDR400W, YLR017W, YLR209C, YOR347C, YER070W, YJL026W, YJR010W, YIR032C, Yarrowia_lipolytica@Seq_4761